One subsystem of 2775506928_genes (wtscott31/megasphaera-mjr8396c-gem), a genome-scale metabolic model of an organism or community that the file does not name: 6 reactions.

1. Acetate:CoA ligase (AMP-forming), EC 6.2.1.1
   ATP + CoA + Acetate => PPi + H+ + AMP + Acetyl-CoA  (cytosol)

2. ATP:acetate adenylyltransferase, EC 6.2.1.1
   ATP + Acetate => PPi + Acetyl adenylate  (cytosol)

3. acetyl adenylate:CoA acetyltransferase, EC 6.2.1.1
   CoA + Acetyl adenylate => H+ + AMP + Acetyl-CoA  (cytosol)

4. L-Leucine:2-oxoglutarate aminotransferase, EC 2.6.1.6, 2.6.1.42
   2-Oxoglutarate + L-Leucine <=> L-Glutamate + 4MOP  (cytosol)

5. L-Valine:2-oxoglutarate aminotransferase, EC 2.6.1.6, 2.6.1.42
   2-Oxoglutarate + L-Valine <=> L-Glutamate + 3-Methyl-2-oxobutanoate  (cytosol)

6. L-Isoleucine:2-oxoglutarate aminotransferase, EC 2.6.1.6, 2.6.1.42
   2-Oxoglutarate + L-Isoleucine <=> L-Glutamate + 3MOP  (cytosol)

Subsystem: L-isoleucine biosynthesis V